Organism: Bacteroides dorei DSM 17855
Category: Metabolite Pathway / Metabolic
Propagated by homology from SMP0001906

Summary
The pathway can start in various spots. First step in this case starts with NADH interacting with a menaquinone oxidoreductase resulting in the release of a NADH and a hydrogen Ion, at the same time in the inner membrane a menaquinone interacts with 2 electrons and 2 hydrogen ions thus releasing a menaquinol. This allows for 4 hydrogen ions to be transferred from the cytosol to the periplasmic space. The menaquinol then interacts with a dimethyl sulfoxide reductase resulting in the release of 2 hydrogen ion and 2 electrons. At the same time dimethyl sulfoxide and 2 hydrogen ions interact with the enzyme resulting in the release of a dimethyl sulfide and a water molecule, this reaction happening in the periplasmic space. The second set of reactions starts with a hydrogen interacting with a menaquinone oxidoreductase resulting in the release of two electrons being released into the inner membrane which then react with with 2 hydrogen ion and a menaquinone to produce a menaquinol. This menaquinol then reacts with a trimethylamine N-oxide reductase following the same steps as mentioned before. The third set of reactions starts with with formate interacting with a formate dehydrogenase-O resulting in a release of carbon dioxide and a hydrogen ion, this releases 2 electrons that interact with a menaquinone and two hydrogen ions. This releases a menaquinol which then reacts with a trimethylamine N-oxide reductase following the same steps as mentioned before

Pathway: Dimethyl Sulfoxide Electron Transfer (SMP0464501)